Beta oxidation of unsaturated fatty acids (n-9) (peroxisomal) in Homo sapiens
Subsystem of blankName (saracardoso/Metabolic_Models), a genome-scale metabolic model of Homo sapiens. It holds 38 reactions and 9 genes.

1. MAR03326, EC 1.3.3.6
   hexacosenoyl-CoA + O2 => H2O2 + trans,cis-2,17-hexacosadienoyl-CoA  (peroxisome)
   Genes: ACOX3 or ACOX1

2. MAR03327, EC 4.2.1.17
   H2O + trans,cis-2,17-hexacosadienoyl-CoA => 3(S)-hydroxy-hexacosenoyl-CoA  (peroxisome)
   Genes: HADHA and EHHADH and ECI1 and ECI2

3. MAR03328, EC 1.1.1.35, 1.1.1.211
   3(S)-hydroxy-hexacosenoyl-CoA + NAD+ => 3-oxo-hexacosenoyl-CoA + H+ + NADH  (peroxisome)
   Genes: ACAA1 and EHHADH and HSD17B4

4. MAR03329, EC 2.3.1.16
   3-oxo-hexacosenoyl-CoA + CoA => (15Z)-tetracosenoyl-CoA + acetyl-CoA  (peroxisome)
   Genes: ACAA1 and MYO5B

5. MAR03330, EC 1.3.3.6
   (15Z)-tetracosenoyl-CoA + O2 => H2O2 + trans,cis-2,15-tetracosadienoyl-CoA  (peroxisome)
   Genes: ACOX3 or ACOX1

6. MAR03331, EC 4.2.1.17
   H2O + trans,cis-2,15-tetracosadienoyl-CoA => 3(S)-hydroxy-cis-15-tetracosaenoyl-CoA  (peroxisome)
   Genes: HADHA and EHHADH and ECI1 and ECI2

7. MAR03332, EC 1.1.1.35, 1.1.1.211
   3(S)-hydroxy-cis-15-tetracosaenoyl-CoA + NAD+ => 3-oxo-cis-15-tetracosaenoyl-CoA + H+ + NADH  (peroxisome)
   Genes: ACAA1 and EHHADH and HSD17B4

8. MAR03333, EC 2.3.1.16
   3-oxo-cis-15-tetracosaenoyl-CoA + CoA => (13Z)-docosenoyl-CoA + acetyl-CoA  (peroxisome)
   Genes: ACAA1 and MYO5B

9. MAR03334, EC 1.3.3.6
   (13Z)-docosenoyl-CoA + O2 => H2O2 + trans,cis-2,13-docosadienoyl-CoA  (peroxisome)
   Genes: ACOX3 or ACOX1

10. MAR03335, EC 4.2.1.17
   H2O + trans,cis-2,13-docosadienoyl-CoA => 3(S)-hydroxy-13-cis-docosenoyl-CoA  (peroxisome)
   Genes: HADHA and EHHADH and ECI1 and ECI2

11. MAR03336, EC 1.1.1.35, 1.1.1.211
   3(S)-hydroxy-13-cis-docosenoyl-CoA + NAD+ => 3-oxo-13cis-docosenoyl-CoA + H+ + NADH  (peroxisome)
   Genes: ACAA1 and EHHADH and HSD17B4

12. MAR03337, EC 2.3.1.16
   3-oxo-13cis-docosenoyl-CoA + CoA => (11Z)-eicosenoyl-CoA + acetyl-CoA  (peroxisome)
   Genes: ACAA1 and MYO5B

13. MAR03338, EC 1.3.3.6
   (11Z)-eicosenoyl-CoA + O2 => H2O2 + trans,cis-2,11-eicosadienoyl-CoA  (peroxisome)
   Genes: ACOX3 or ACOX1

14. MAR03339, EC 4.2.1.17
   H2O + trans,cis-2,11-eicosadienoyl-CoA => 3(S)-hydroxy-11-cis-eicosenoyl-CoA  (peroxisome)
   Genes: HADHA and EHHADH and ECI1 and ECI2

15. MAR03340, EC 1.1.1.35, 1.1.1.211
   3(S)-hydroxy-11-cis-eicosenoyl-CoA + NAD+ => 3-oxo-11-cis-eicosenoyl-CoA + H+ + NADH  (peroxisome)
   Genes: ACAA1 and EHHADH and HSD17B4

16. MAR03341, EC 2.3.1.16
   3-oxo-11-cis-eicosenoyl-CoA + CoA => acetyl-CoA + oleoyl-CoA  (peroxisome)
   Genes: ACAA1 and MYO5B

17. MAR03342, EC 1.3.3.6
   O2 + oleoyl-CoA => H2O2 + trans,cis-octadeca-2,9-dienoyl-CoA  (peroxisome)
   Genes: ACOX3 or ACOX1

18. MAR03343, EC 4.2.1.17
   H2O + trans,cis-octadeca-2,9-dienoyl-CoA => (S)-3-hydroxyoleyleoyl-CoA  (peroxisome)
   Genes: HADHA and EHHADH and ECI1 and ECI2

19. MAR03344, EC 1.1.1.35, 1.1.1.211
   (S)-3-hydroxyoleyleoyl-CoA + NAD+ => 3-oxooleoyl-CoA + H+ + NADH  (peroxisome)
   Genes: ACAA1 and EHHADH and HSD17B4

20. MAR03345, EC 2.3.1.16
   3-oxooleoyl-CoA + CoA => 7-hexadecenoyl-CoA + acetyl-CoA  (peroxisome)
   Genes: ACAA1 and MYO5B

21. MAR03346, EC 1.3.3.6
   7-hexadecenoyl-CoA + O2 => H2O2 + trans,cis-hexadeca-2,7-dienoyl-CoA  (peroxisome)
   Genes: ACOX3 or ACOX1
   Evidence: PMID 1047780, 8973539, 11135616

22. MAR03347, EC 4.2.1.17
   H2O + trans,cis-hexadeca-2,7-dienoyl-CoA => (S)-3-hydroxy-7-hexadecenoyl-CoA  (peroxisome)
   Genes: HADHA and EHHADH and ECI1 and ECI2
   Evidence: PMID 9920399, 10407780, 9568246, 7923814

23. MAR03348, EC 1.1.1.35, 1.1.1.211
   (S)-3-hydroxy-7-hexadecenoyl-CoA + NAD+ => 3-oxo-7-hexadecenoyl-CoA + H+ + NADH  (peroxisome)
   Genes: ACAA1 and EHHADH and HSD17B4
   Evidence: PMID 7923814, 8319713, 11427448, 9920399

24. MAR03349, EC 2.3.1.16
   3-oxo-7-hexadecenoyl-CoA + CoA => 5-tetradecenoyl-CoA + acetyl-CoA  (peroxisome)
   Genes: ACAA1 and MYO5B
   Evidence: PMID 7923814, 9920399, 9568246

25. MAR03350, EC 1.3.3.6
   5-tetradecenoyl-CoA + O2 => H2O2 + trans,cis-myristo-2,5-dienoyl-CoA  (peroxisome)
   Genes: ACOX3 or ACOX1
   Evidence: PMID 1047780, 8973539, 11135616

26. MAR03351, EC 4.2.1.17
   H2O + trans,cis-myristo-2,5-dienoyl-CoA => cis-(3S)-hydroxytetradec-5-enoyl-CoA  (peroxisome)
   Genes: HADHA and EHHADH and ECI1 and ECI2
   Evidence: PMID 9568246, 7923814, 9920399, 10407780

27. MAR03352, EC 1.1.1.35, 1.1.1.211
   cis-(3S)-hydroxytetradec-5-enoyl-CoA + NAD+ => 3-oxomyrist-5-enoyl-CoA + H+ + NADH  (peroxisome)
   Genes: ACAA1 and EHHADH and HSD17B4
   Evidence: PMID 8319713, 11427448, 9920399, 7923814

28. MAR03353, EC 2.3.1.16
   3-oxomyrist-5-enoyl-CoA + CoA => (3Z)-dodecenoyl-CoA + acetyl-CoA  (peroxisome)
   Genes: ACAA1 and MYO5B
   Evidence: PMID 9920399, 9568246, 7923814

29. MAR03355, EC 5.3.3.8
   (2E)-dodecenoyl-CoA <=> (3Z)-dodecenoyl-CoA  (peroxisome)
   Genes: HADHA and EHHADH and ECI1 and ECI2
   Evidence: PMID 8486162

30. MAR03364, EC 1.3.3.6
   O2 + palmitoleoyl-CoA => H2O2 + trans,cis-hexadeca-2,9-dienoyl-CoA  (peroxisome)
   Genes: ACOX3 or ACOX1
   Evidence: PMID 1047780, 8973539, 11135616

31. MAR03365, EC 4.2.1.17
   H2O + trans,cis-hexadeca-2,9-dienoyl-CoA => (S)-3-hydroxypalmitoleoyl-CoA  (peroxisome)
   Genes: HADHA and EHHADH and ECI1 and ECI2
   Evidence: PMID 9920399, 10407780, 9568246, 7923814

32. MAR03367, EC 1.1.1.35, 1.1.1.211
   (S)-3-hydroxypalmitoleoyl-CoA + NAD+ => 3-oxopalmitoleoyl-CoA + H+ + NADH  (peroxisome)
   Genes: ACAA1 and EHHADH and HSD17B4
   Evidence: PMID 7923814, 8319713, 11427448, 9920399

33. MAR03368, EC 2.3.1.16
   3-oxopalmitoleoyl-CoA + CoA => (7Z)-tetradecenoyl-CoA + acetyl-CoA  (peroxisome)
   Genes: ACAA1 and MYO5B
   Evidence: PMID 7923814, 9920399, 9568246

34. MAR03369, EC 1.3.3.6
   (7Z)-tetradecenoyl-CoA + O2 => H2O2 + trans,cis-myristo-2,7-dienoyl-CoA  (peroxisome)
   Genes: ACOX3 or ACOX1
   Evidence: PMID 1047780, 8973539, 11135616

35. MAR03370, EC 4.2.1.17
   H2O + trans,cis-myristo-2,7-dienoyl-CoA => cis-(3S)-hydroxytetradec-7-enoyl-CoA  (peroxisome)
   Genes: HADHA and EHHADH and ECI1 and ECI2
   Evidence: PMID 9568246, 7923814, 9920399, 10407780

36. MAR03372, EC 1.1.1.35, 1.1.1.211
   cis-(3S)-hydroxytetradec-7-enoyl-CoA + NAD+ => 3-oxomyrist-7-enoyl-CoA + H+ + NADH  (peroxisome)
   Genes: ACAA1 and EHHADH and HSD17B4
   Evidence: PMID 8319713, 11427448, 9920399, 7923814

37. MAR03373, EC 2.3.1.16
   3-oxomyrist-7-enoyl-CoA + CoA => (5Z)-dodecenoyl-CoA + acetyl-CoA  (peroxisome)
   Genes: ACAA1 and MYO5B
   Evidence: PMID 9920399, 9568246, 7923814

38. MAR03375, EC 5.3.3.8
   (2E)-dodecenoyl-CoA <=> (5Z)-dodecenoyl-CoA  (peroxisome)
   Genes: HADHA and EHHADH and ECI1 and ECI2

Genes: ACOX3, ACOX1, HADHA, EHHADH, ECI1, ECI2, ACAA1, HSD17B4, MYO5B